One subsystem of soybeangeorge (diCenzo-Lab/011_2023_Soybean_FBA), a genome-scale metabolic model of an organism or community that the file does not name: 3 reactions and 11 genes.
The model file names no subsystems; reactions are grouped by the subsystem or pathway that their identifiers have in BiGG, VMH, KEGG or MetaCyc, so a group may be only a fragment of its pathway.

reaction | equation | compartment | EC | gene rule | PMID
UDPglucose:4-hydroxybenzoate 4-O-beta-D-glucosyltransferase | UDP-α-D-glucose + 4-Hydroxybenzoate => H+ + UDP + 4-(β-D-glucosyloxy)benzoate | cytosol | - | GN7V-42717 or GN7V-55129 or GN7V-46804 or GN7V-42579 or GN7V-53610 or GN7V-41356 or GN7V-58566 | -
R08767 | NAD c + CoA + H2O + 4-coumaryl-CoA => H+ + NADH + acetyl-CoA + 4-hydroxybenzoyl-CoA | cytosol | - | - | -
Tyrosine transaminase | 2-oxoglutarate + TYR p <=> L-glutamate + 4-hydroxyphenylpyruvate | plastid | - | GN7V-42854 or GN7V-64082 or GN7V-42853 or GN7V-50050 | -

Subsystem: Ubiquinone and other terpenoid-quinone biosynthesis